Pathway: Metabolic pathways - Corynebacterium macclintockiae (part 2 of 2)
KEGG pathway cmal01100
Organism: Corynebacterium macclintockiae (Prokaryotes > Bacteria > Actinomycetota > Corynebacterium)
The steps and any description are KEGG's general ones. This genome's genes are matched to them by orthology.
Only part of this genome's gene assignments is listed here.

Proline biosynthesis, glutamate => proline (module M00015, partly present):
(4) (S)-1-Pyrroline-5-carboxylate <=> L-Proline. L-Proline + NADP+ <=> (S)-1-Pyrroline-5-carboxylate + NADPH + H+ (R01251, EC 1.5.1.2). Catalysed by pyrroline-5-carboxylate reductase: proC (ACMX9P_00775).

Galactose degradation, Leloir pathway, galactose => alpha-D-glucose-1P (module M00632, partly present):
(1) D-Galactose <=> alpha-D-Galactose. Reaction R10619.
(2) alpha-D-Galactose <=> alpha-D-Galactose 1-phosphate. ATP + alpha-D-Galactose <=> ADP + alpha-D-Galactose 1-phosphate (R01092, EC 2.7.1.6). Catalysed by galactokinase: galK (ACMX9P_09150).
(3) alpha-D-Galactose 1-phosphate + UDP-glucose <=> UDP-alpha-D-galactose + D-Glucose 1-phosphate. Reaction R00955.
(4) UDP-alpha-D-galactose <=> UDP-glucose. UDP-glucose <=> UDP-alpha-D-galactose (R00291, EC 5.1.3.2). Catalysed by UDP-glucose 4-epimerase: galE (ACMX9P_04955).

Glycogen degradation, glycogen => glucose-6P (module M00855, partly present):
(1) Starch <=> D-Glucose 1-phosphate. Starch + Orthophosphate <=> Amylose + D-Glucose 1-phosphate (R02111, EC 2.4.1.1). Catalysed by glycogen phosphorylase: malP (ACMX9P_04240).
(2) D-Glucose 1-phosphate <=> D-Glucose 6-phosphate (R08639, EC 5.4.2.2). Catalysed by phosphoglucomutase: pgm (ACMX9P_08280).

Zeaxanthin biosynthesis, lycopene => beta-carotene => zeaxanthin (module M01045, partly present):
(1) Lycopene <=> gamma-Carotene (R05341, EC 5.5.1.19). Catalysed by lycopene beta-cyclase: ACMX9P_05585.
(2) gamma-Carotene <=> beta-Carotene (R03824, EC 5.5.1.19). Catalysed by lycopene beta-cyclase: ACMX9P_05585.
(3) beta-Carotene => beta-Cryptoxanthin. Reaction R07558.
(4) beta-Cryptoxanthin => Zeaxanthin. Reaction R07559.

Further reactions:
- Phosphoenolpyruvate <=> Oxaloacetate. Orthophosphate + Oxaloacetate <=> H2O + Phosphoenolpyruvate + CO2 (R00345, EC 4.1.1.31). Catalysed by phosphoenolpyruvate carboxylase: ppc (ACMX9P_05485).
- 2-Oxoglutarate <=> L-Glutamate. L-Glutamate + NADP+ + H2O <=> 2-Oxoglutarate + Ammonia + NADPH + H+ (R00248, EC 1.4.1.13, 1.4.1.4). Catalysed by glutamate dehydrogenase (NADP+): gdhA (ACMX9P_04495); glutamate synthase (NADPH) large chain: gltB (ACMX9P_10250).
- GTP <=> Formamidopyrimidine nucleoside triphosphate. GTP + H2O <=> Formamidopyrimidine nucleoside triphosphate (R00428, EC 3.5.4.16). Catalysed by GTP cyclohydrolase IA: folE (ACMX9P_09210).
- Formamidopyrimidine nucleoside triphosphate <=> 2,5-Diaminopyrimidine nucleoside triphosphate. Formamidopyrimidine nucleoside triphosphate + H2O <=> 2,5-Diaminopyrimidine nucleoside triphosphate + Formate (R05046, EC 3.5.4.16). Catalysed by GTP cyclohydrolase IA: folE.
- 2,5-Diaminopyrimidine nucleoside triphosphate <=> 2,5-Diamino-6-(5'-triphosphoryl-3',4'-trihydroxy-2'-oxopentyl)-amino-4-oxopyrimidine (R05048, EC 3.5.4.16). Catalysed by GTP cyclohydrolase IA: folE.
- 2,5-Diamino-6-(5'-triphosphoryl-3',4'-trihydroxy-2'-oxopentyl)-amino-4-oxopyrimidine <=> 7,8-Dihydroneopterin 3'-triphosphate. 7,8-Dihydroneopterin 3'-triphosphate + H2O <=> 2,5-Diamino-6-(5'-triphosphoryl-3',4'-trihydroxy-2'-oxopentyl)-amino-4-oxopyrimidine (R04639, EC 3.5.4.16). Catalysed by GTP cyclohydrolase IA: folE.
- 6-(Hydroxymethyl)-7,8-dihydropterin <=> 6-Hydroxymethyl-7,8-dihydropterin diphosphate. ATP + 6-(Hydroxymethyl)-7,8-dihydropterin <=> AMP + 6-Hydroxymethyl-7,8-dihydropterin diphosphate (R03503, EC 2.7.6.3). Catalysed by 2-amino-4-hydroxy-6-hydroxymethyldihydropteridine diphosphokinase: folK (ACMX9P_09195).
- 6-(Hydroxymethyl)-7,8-dihydropterin <=> Dihydropteroate. 6-(Hydroxymethyl)-7,8-dihydropterin + 4-Aminobenzoate <=> Dihydropteroate + H2O (R03066, EC 2.5.1.15). Catalysed by dihydropteroate synthase: folP (ACMX9P_09205).
- 6-Hydroxymethyl-7,8-dihydropterin diphosphate <=> Dihydropteroate. 6-Hydroxymethyl-7,8-dihydropterin diphosphate + 4-Aminobenzoate <=> Diphosphate + Dihydropteroate (R03067, EC 2.5.1.15). Catalysed by dihydropteroate synthase: folP.
- Uroporphyrinogen III <=> Precorrin 2. 2 S-Adenosyl-L-methionine + Uroporphyrinogen III <=> 2 S-Adenosyl-L-homocysteine + Precorrin 2 (R03194, EC 2.1.1.107). Catalysed by uroporphyrin-III C-methyltransferase: cobA (ACMX9P_04705).
- 15-cis-Phytoene <=> all-trans-Phytofluene. 15-cis-Phytoene + Acceptor <=> all-trans-Phytofluene + Reduced acceptor (R09692, EC 1.3.99.28, 1.3.99.29, 1.3.99.31). Catalysed by phytoene desaturase: crtI (ACMX9P_07055).
- all-trans-Phytofluene <=> all-trans-zeta-Carotene. all-trans-Phytofluene + Acceptor <=> all-trans-zeta-Carotene + Reduced acceptor (R04787, EC 1.3.99.28, 1.3.99.29, 1.3.99.31). Catalysed by phytoene desaturase: crtI.
- all-trans-zeta-Carotene <=> all-trans-Neurosporene. all-trans-zeta-Carotene + Reduced acceptor + Oxygen <=> all-trans-Neurosporene + 2 H2O + Acceptor (R04798, EC 1.3.99.26, 1.3.99.28, 1.3.99.31). Catalysed by phytoene desaturase: crtI.
- all-trans-Neurosporene <=> Lycopene. all-trans-Neurosporene + Reduced acceptor + Oxygen <=> Lycopene + Acceptor + 2 H2O (R04800, EC 1.3.99.26, 1.3.99.31). Catalysed by phytoene desaturase: crtI.
- Isochorismate <=> 2-Succinyl-5-enolpyruvyl-6-hydroxy-3-cyclohexene-1-carboxylate. Isochorismate + 2-Oxoglutarate <=> 2-Succinyl-5-enolpyruvyl-6-hydroxy-3-cyclohexene-1-carboxylate + CO2 (R08165, EC 2.2.1.9). Catalysed by 2-succinyl-5-enolpyruvyl-6-hydroxy-3-cyclohexene-1-carboxylate synthase: menD (ACMX9P_00965).
- Glycine <=> L-Serine. 5,10-Methylenetetrahydrofolate + Glycine + H2O <=> Tetrahydrofolate + L-Serine (R00945, EC 2.1.2.1). Catalysed by glycine hydroxymethyltransferase: glyA (ACMX9P_03220).
- alpha-D-Glucose 6-phosphate <=> beta-D-Glucose 6-phosphate (R02739, EC 5.3.1.9). Catalysed by glucose-6-phosphate isomerase: pgi.
- 2,5-Diamino-6-(5-phospho-D-ribosylamino)pyrimidin-4(3H)-one <=> 5-Amino-6-(5'-phosphoribosylamino)uracil. 2,5-Diamino-6-(5-phospho-D-ribosylamino)pyrimidin-4(3H)-one + H2O <=> 5-Amino-6-(5'-phosphoribosylamino)uracil + Ammonia (R03459, EC 3.5.4.26). Catalysed by diaminohydroxyphosphoribosylaminopyrimidine deaminase / 5-amino-6-(5-phosphoribosylamino)uracil reductase: ribD (ACMX9P_05425).
- 5-Amino-6-(5'-phosphoribosylamino)uracil <=> 5-Amino-6-(5'-phospho-D-ribitylamino)uracil. 5-Amino-6-(5'-phospho-D-ribitylamino)uracil + NADP+ <=> 5-Amino-6-(5'-phosphoribosylamino)uracil + NADPH + H+ (R03458, EC 1.1.1.193). Catalysed by diaminohydroxyphosphoribosylaminopyrimidine deaminase / 5-amino-6-(5-phosphoribosylamino)uracil reductase: ribD.
- 5-Amino-6-(1-D-ribitylamino)uracil + L-3,4-Dihydroxybutan-2-one 4-phosphate <=> 6,7-Dimethyl-8-(D-ribityl)lumazine. 5-Amino-6-(1-D-ribitylamino)uracil + L-3,4-Dihydroxybutan-2-one 4-phosphate <=> 6,7-Dimethyl-8-(D-ribityl)lumazine + 2 H2O + Orthophosphate (R04457, EC 2.5.1.78). Catalysed by 6,7-dimethyl-8-ribityllumazine synthase: ribH (ACMX9P_05440).
- Aminoimidazole ribotide <=> 4-Amino-2-methyl-5-(phosphooxymethyl)pyrimidine. Aminoimidazole ribotide + S-Adenosyl-L-methionine <=> 4-Amino-2-methyl-5-(phosphooxymethyl)pyrimidine + 5'-Deoxyadenosine + L-Methionine + Formate + CO (R03472, EC 4.1.99.17). Catalysed by phosphomethylpyrimidine synthase: thiC (ACMX9P_06155).
- Thiamin monophosphate <=> Thiamin diphosphate. ATP + Thiamin monophosphate <=> ADP + Thiamin diphosphate (R00617, EC 2.7.4.16). Catalysed by thiamine-monophosphate kinase: ACMX9P_04380.
- L-Homoserine <=> O-Succinyl-L-homoserine. Succinyl-CoA + L-Homoserine <=> CoA + O-Succinyl-L-homoserine (R01777, EC 2.3.1.46). Catalysed by homoserine O-acetyltransferase/O-succinyltransferase: metX (ACMX9P_02045).
- L-Homocysteine <=> L-Methionine. 5-Methyltetrahydropteroyltri-L-glutamate + L-Homocysteine <=> Tetrahydropteroyltri-L-glutamate + L-Methionine (R04405, EC 2.1.1.14). Catalysed by 5-methyltetrahydropteroyltriglutamate--homocysteine methyltransferase: metE (ACMX9P_09440).
- N1-(5-Phospho-alpha-D-ribosyl)-5,6-dimethylbenzimidazole <=> alpha-Ribazole. N1-(5-Phospho-alpha-D-ribosyl)-5,6-dimethylbenzimidazole + H2O <=> alpha-Ribazole + Orthophosphate (R04594, EC 3.1.3.73). Catalysed by ribonuclease H / adenosylcobalamin/alpha-ribazole phosphatase: ACMX9P_07405.
- Coproporphyrinogen III <=> Coproporphyrin III. Coproporphyrinogen III + 3 Oxygen <=> Coproporphyrin III + 3 Hydrogen peroxide (R04178, EC 1.3.3.15). Catalysed by protoporphyrinogen/coproporphyrinogen III oxidase: hemG.
- Glycine <=> Iminoglycine. Glycine + Oxygen <=> Iminoglycine + Hydrogen peroxide (R07463, EC 1.4.3.19). Catalysed by glycine oxidase: thiO (ACMX9P_06165).
- 2-Methylcitrate <=> (Z)-But-2-ene-1,2,3-tricarboxylate. 2-Methylcitrate <=> (Z)-But-2-ene-1,2,3-tricarboxylate + H2O (R04424, EC 4.2.1.79). Catalysed by 2-methylcitrate dehydratase: prpD (ACMX9P_02190).
- (2S,3R)-3-Hydroxybutane-1,2,3-tricarboxylate <=> Succinate. (2S,3R)-3-Hydroxybutane-1,2,3-tricarboxylate <=> Pyruvate + Succinate (R00409, EC 4.1.3.30). Catalysed by isocitrate/methylisocitrate lyase: aceA (ACMX9P_00645).
- Enzyme N6-(dihydrolipoyl)lysine <=> Enzyme N6-(lipoyl)lysine. Enzyme N6-(dihydrolipoyl)lysine + NAD+ <=> Enzyme N6-(lipoyl)lysine + NADH + H+ (R07618, EC 1.8.1.4). Catalysed by dihydrolipoyl dehydrogenase: lpdA.
- 3-Methylcrotonyl-CoA <=> 3-Methylglutaconyl-CoA. ATP + 3-Methylcrotonyl-CoA + HCO3- <=> ADP + Orthophosphate + 3-Methylglutaconyl-CoA (R04138, EC 6.4.1.4). Catalysed by 3-methylcrotonyl-CoA carboxylase beta subunit: ACMX9P_02795.
- 1-Deoxy-D-xylulose 5-phosphate <=> 2-C-Methyl-D-erythritol 4-phosphate. 2-C-Methyl-D-erythritol 4-phosphate + NADP+ <=> 1-Deoxy-D-xylulose 5-phosphate + NADPH + H+ (R05688, EC 1.1.1.267). Catalysed by 1-deoxy-D-xylulose-5-phosphate reductoisomerase: dxr (ACMX9P_04615).
- 2-C-Methyl-D-erythritol 2,4-cyclodiphosphate <=> 1-Hydroxy-2-methyl-2-butenyl 4-diphosphate. 2-C-Methyl-D-erythritol 2,4-cyclodiphosphate + 2 Reduced ferredoxin <=> 1-Hydroxy-2-methyl-2-butenyl 4-diphosphate + H2O + 2 Oxidized ferredoxin (R08689, EC 1.17.7.1). Catalysed by (E)-4-hydroxy-3-methylbut-2-enyl-diphosphate synthase: ispG (ACMX9P_04625).
- 2-C-Methyl-D-erythritol 2,4-cyclodiphosphate <=> 1-Hydroxy-2-methyl-2-butenyl 4-diphosphate. 1-Hydroxy-2-methyl-2-butenyl 4-diphosphate + H2O + Oxidized flavodoxin <=> 2-C-Methyl-D-erythritol 2,4-cyclodiphosphate + Reduced flavodoxin (R10859, EC 1.17.7.3). Catalysed by (E)-4-hydroxy-3-methylbut-2-enyl-diphosphate synthase: ispG.
- N-Acetyl-L-glutamate <=> N-Acetyl-L-glutamate 5-phosphate. ATP + N-Acetyl-L-glutamate <=> ADP + N-Acetyl-L-glutamate 5-phosphate (R02649, EC 2.7.2.8). Catalysed by acetylglutamate kinase: argB (ACMX9P_06210).
- N-Acetyl-L-glutamate 5-phosphate <=> N-Acetyl-L-glutamate 5-semialdehyde. N-Acetyl-L-glutamate 5-semialdehyde + Orthophosphate + NADP+ <=> N-Acetyl-L-glutamate 5-phosphate + NADPH + H+ (R03443, EC 1.2.1.38). Catalysed by N-acetyl-gamma-glutamyl-phosphate reductase: argC (ACMX9P_06220).
- Indoleglycerol phosphate <=> Indole. Indoleglycerol phosphate <=> Indole + D-Glyceraldehyde 3-phosphate (R02340, EC 4.2.1.20). Catalysed by tryptophan synthase alpha chain: trpA (ACMX9P_06725).
- Pantetheine 4'-phosphate <=> Dephospho-CoA. ATP + Pantetheine 4'-phosphate <=> Diphosphate + Dephospho-CoA (R03035, EC 2.7.7.3). Catalysed by pantetheine-phosphate adenylyltransferase: coaD (ACMX9P_04420).
- Acetyl phosphate <=> Acetyl-CoA. Acetyl-CoA + Orthophosphate <=> CoA + Acetyl phosphate (R00230, EC 2.3.1.8). Catalysed by phosphate acetyltransferase: pta (ACMX9P_09360).
- 5,10-Methylenetetrahydrofolate <=> 5-Methyltetrahydrofolate. 5-Methyltetrahydrofolate + NAD+ <=> 5,10-Methylenetetrahydrofolate + NADH + H+ (R07168, EC 1.5.1.54). Catalysed by methylenetetrahydrofolate reductase (NADH): metF (ACMX9P_07045).
- 2-Oxo-3-hydroxy-4-phosphobutanoate <=> O-Phospho-4-hydroxy-L-threonine. O-Phospho-4-hydroxy-L-threonine + 2-Oxoglutarate <=> 2-Oxo-3-hydroxy-4-phosphobutanoate + L-Glutamate (R05085, EC 2.6.1.52). Catalysed by phosphoserine aminotransferase: serC.
- Orotate + 5-Phospho-alpha-D-ribose 1-diphosphate <=> Orotidine 5'-phosphate. Orotidine 5'-phosphate + Diphosphate <=> Orotate + 5-Phospho-alpha-D-ribose 1-diphosphate (R01870, EC 2.4.2.10). Catalysed by orotate phosphoribosyltransferase: pyrE (ACMX9P_09535).
- Orotidine 5'-phosphate <=> UMP. Orotidine 5'-phosphate <=> UMP + CO2 (R00965, EC 4.1.1.23). Catalysed by orotidine-5'-phosphate decarboxylase: pyrF (ACMX9P_05370).
- Isocitrate <=> Glyoxylate. Isocitrate <=> Succinate + Glyoxylate (R00479, EC 4.1.3.1). Catalysed by isocitrate/methylisocitrate lyase: aceA.
- Dethiobiotin <=> Biotin. Dethiobiotin + Sulfur donor + 2 S-Adenosyl-L-methionine + 2 e- + 2 H+ <=> Biotin + 2 L-Methionine + 2 5'-Deoxyadenosine (R01078, EC 2.8.1.6). Catalysed by biotin synthase: bioB (ACMX9P_07330).
- L-Threonine <=> 2-Oxobutanoate. L-Threonine <=> 2-Oxobutanoate + Ammonia (R00996, EC 4.3.1.19). Catalysed by threonine dehydratase: ilvA (ACMX9P_03990).
- Indoleglycerol phosphate <=> L-Tryptophan. L-Serine + Indoleglycerol phosphate <=> L-Tryptophan + D-Glyceraldehyde 3-phosphate + H2O (R02722, EC 4.2.1.20). Catalysed by tryptophan synthase alpha chain: trpA.
- Pantothenate <=> D-4'-Phosphopantothenate. ATP + Pantothenate <=> ADP + D-4'-Phosphopantothenate (R03018, EC 2.7.1.33). Catalysed by type I pantothenate kinase: coaA (ACMX9P_03215).
- N-Acylsphingosine <=> Sphingosine. N-Acylsphingosine + H2O <=> Fatty acid + Sphingosine (R01494, EC 3.5.1.23). Catalysed by neutral ceramidase: ACMX9P_04930.
- GTP <=> (8S)-3',8-Cyclo-7,8-dihydroguanosine 5'-triphosphate. GTP + S-Adenosyl-L-methionine + Reduced acceptor <=> (8S)-3',8-Cyclo-7,8-dihydroguanosine 5'-triphosphate + 5'-Deoxyadenosine + L-Methionine + Acceptor (R09394, EC 4.1.99.22). Catalysed by GTP 3',8-cyclase: moaA (ACMX9P_02640).
- (8S)-3',8-Cyclo-7,8-dihydroguanosine 5'-triphosphate <=> Precursor Z. (8S)-3',8-Cyclo-7,8-dihydroguanosine 5'-triphosphate + H2O <=> Precursor Z + Diphosphate (R11372, EC 4.6.1.17). Catalysed by cyclic pyranopterin monophosphate synthase: moaC (ACMX9P_02665).
- L-Serine <=> Pyruvate. L-Serine <=> Pyruvate + Ammonia (R00220, EC 4.3.1.19). Catalysed by threonine dehydratase: ilvA.
- dTDP-glucose <=> dTDP-4-oxo-6-deoxy-D-glucose. dTDP-glucose <=> dTDP-4-oxo-6-deoxy-D-glucose + H2O (R06513, EC 4.2.1.46). Catalysed by dTDP-glucose 4,6-dehydratase: rfbB (ACMX9P_00865).
- GDP <=> GTP. ATP + GDP <=> ADP + GTP (R00330, EC 2.7.4.6). Catalysed by nucleoside-diphosphate kinase: ndk.
- Sulfate <=> Adenylyl sulfate. ATP + Sulfate <=> Diphosphate + Adenylyl sulfate (R00529, EC 2.7.7.4). Catalysed by sulfate adenylyltransferase subunit 1: ACMX9P_09375; sulfate adenylyltransferase subunit 2: cysD (ACMX9P_09380).
- (R)-2-Methylmalate <=> 2-Methylmaleate. (R)-2-Methylmalate <=> 2-Methylmaleate + H2O (R03896, EC 4.2.1.35). Catalysed by 3-isopropylmalate/(R)-2-methylmalate dehydratase large subunit: leuC; 3-isopropylmalate/(R)-2-methylmalate dehydratase small subunit: leuD.
- 2-Methylmaleate <=> D-erythro-3-Methylmalate. 2-Methylmaleate + H2O <=> D-erythro-3-Methylmalate (R03898, EC 4.2.1.35). Catalysed by 3-isopropylmalate/(R)-2-methylmalate dehydratase large subunit: leuC; 3-isopropylmalate/(R)-2-methylmalate dehydratase small subunit: leuD.
- (S)-1-Pyrroline-5-carboxylate <=> L-Proline. L-Proline + NAD+ <=> (S)-1-Pyrroline-5-carboxylate + NADH + H+ (R01248, EC 1.5.1.2). Catalysed by pyrroline-5-carboxylate reductase: proC.
- delta-Carotene <=> alpha-Carotene (R06962, EC 5.5.1.19). Catalysed by lycopene beta-cyclase: ACMX9P_05585.
- Prephenate <=> Phenylpyruvate. Prephenate <=> Phenylpyruvate + H2O + CO2 (R01373, EC 4.2.1.51). Catalysed by prephenate dehydratase: pheA (ACMX9P_10045).
- alpha-D-Glucose 6-phosphate <=> D-Glucose 1-phosphate. D-Glucose 1-phosphate <=> alpha-D-Glucose 6-phosphate (R00959, EC 5.4.2.2). Catalysed by phosphoglucomutase: pgm.
- L-Arogenate <=> L-Phenylalanine. L-Arogenate <=> L-Phenylalanine + H2O + CO2 (R00691, EC 4.2.1.51). Catalysed by prephenate dehydratase: pheA.
- Choline <=> Betaine aldehyde. Choline + Acceptor <=> Betaine aldehyde + Reduced acceptor (R01025, EC 1.1.99.1). Catalysed by choline dehydrogenase: betA (ACMX9P_04510).
- D-Ribose 5-phosphate + D-Glyceraldehyde 3-phosphate + L-Glutamine <=> Pyridoxal phosphate. D-Ribose 5-phosphate + D-Glyceraldehyde 3-phosphate + L-Glutamine <=> Pyridoxal phosphate + L-Glutamate + 3 H2O + Orthophosphate (R10089, EC 4.3.3.6). Catalysed by pyridoxal 5'-phosphate synthase pdxS subunit: pdxS (ACMX9P_05175); pyridoxal 5'-phosphate synthase pdxT subunit: pdxT (ACMX9P_05185).
- 2-Oxoadipate <=> Glutaryl-CoA. 2-Oxoadipate + CoA + NAD+ <=> Glutaryl-CoA + CO2 + NADH + H+ (R01933, EC 1.2.1.-). Catalysed by dihydrolipoyl dehydrogenase: lpdA.
- Propanoyl-CoA <=> Propanoyl phosphate. Propanoyl-CoA + Orthophosphate <=> Propanoyl phosphate + CoA (R00921, EC 2.3.1.8). Catalysed by phosphate acetyltransferase: pta.
- Fumarate <=> L-Aspartate. L-Aspartate <=> Fumarate + Ammonia (R00490, EC 4.3.1.1). Catalysed by aspartate ammonia-lyase: aspA (ACMX9P_05725).
- L-Glutamate <=> L-Glutamine. L-Glutamine + H2O <=> L-Glutamate + Ammonia (R00256, EC 3.5.1.2, 6.3.5.5). Catalysed by carbamoyl-phosphate synthase large subunit: carB; carbamoyl-phosphate synthase small subunit: carA; phosphoribosylformylglycinamidine synthase subunit PurQ / glutaminase: purQ.
- L-Glutamate <=> D-Glutamate (R00260, EC 5.1.1.3). Catalysed by glutamate racemase: murI (ACMX9P_08150).
- 2-Oxoglutarate <=> L-Glutamate. 2 L-Glutamate + NADP+ <=> L-Glutamine + 2-Oxoglutarate + NADPH + H+ (R00114, EC 1.4.1.13). Catalysed by glutamate synthase (NADPH) large chain: gltB.
- Pyruvate <=> Acetyl-CoA. Pyruvate + CoA + NAD+ <=> Acetyl-CoA + CO2 + NADH + H+ (R00209, EC 1.2.1.104). Catalysed by pyruvate dehydrogenase E1 component: aceE (ACMX9P_07445); dihydrolipoyl dehydrogenase: lpdA; pyruvate dehydrogenase E2 component (dihydrolipoyllysine-residue acetyltransferase): sucB (ACMX9P_07200).
- Phosphoenolpyruvate <=> Pyruvate. Nucleoside triphosphate + Pyruvate <=> NDP + Phosphoenolpyruvate (R02320, EC 2.7.1.40). Catalysed by pyruvate kinase: pyk.
- 2-Oxoglutarate <=> Succinyl-CoA. 2-Oxoglutarate + CoA + NAD+ <=> Succinyl-CoA + CO2 + NADH + H+ (R08549, EC 1.2.1.105). Catalysed by dihydrolipoyl dehydrogenase: lpdA.
- D-Glutamate <=> D-Glutamine. D-Glutamine + H2O <=> D-Glutamate + Ammonia (R01579, EC 3.5.1.2). Catalysed by phosphoribosylformylglycinamidine synthase subunit PurQ / glutaminase: purQ.
- Mandelonitrile <=> Prunasin. Prunasin + H2O <=> Mandelonitrile + D-Glucose (R02558, EC 3.2.1.21). Catalysed by beta-glucosidase: ACMX9P_05835.
- Prunasin <=> Amygdalin. Prunasin + D-Glucose <=> Amygdalin + H2O (R02985, EC 3.2.1.21). Catalysed by beta-glucosidase: ACMX9P_05835.
- Quercetin <=> Isoquercitrin. Isoquercitrin + H2O <=> Quercetin + beta-D-Glucose (R13065, EC 3.2.1.21). Catalysed by beta-glucosidase: ACMX9P_05835.
- D-Fructose 6-phosphate <=> D-Fructose 1,6-bisphosphate. Diphosphate + D-Fructose 6-phosphate <=> Orthophosphate + D-Fructose 1,6-bisphosphate (R00764, EC 2.7.1.90). Catalysed by ATP-dependent phosphofructokinase / diphosphate-dependent phosphofructokinase: ACMX9P_04020.
- GDP <=> GTP. GTP + Pyruvate <=> GDP + Phosphoenolpyruvate (R00430, EC 2.7.1.40). Catalysed by pyruvate kinase: pyk.
- Guanine <=> GMP. GMP + Diphosphate <=> Guanine + 5-Phospho-alpha-D-ribose 1-diphosphate (R01229, EC 2.4.2.8). Catalysed by hypoxanthine phosphoribosyltransferase: hpt (ACMX9P_09220).
- Xanthine <=> Xanthosine 5'-phosphate. Xanthosine 5'-phosphate + Diphosphate <=> Xanthine + 5-Phospho-alpha-D-ribose 1-diphosphate (R02142, EC 2.4.2.8). Catalysed by hypoxanthine phosphoribosyltransferase: hpt.
- dGTP <=> Deoxyguanosine. dGTP + H2O <=> Deoxyguanosine + Triphosphate (R01856, EC 3.1.5.1). Catalysed by dGTPase: ACMX9P_07590.
- Tetrahydrofolate <=> 10-Formyltetrahydrofolate. L-Methionyl-tRNA + 10-Formyltetrahydrofolate <=> Tetrahydrofolate + N-Formylmethionyl-tRNA (R03940, EC 2.1.2.9). Catalysed by methionyl-tRNA formyltransferase: fmt (ACMX9P_05410).
- Tetrahydrofolate <=> 5,10-Methenyltetrahydrofolate. 5'-Phosphoribosylglycinamide + 5,10-Methenyltetrahydrofolate + H2O <=> 5'-Phosphoribosyl-N-formylglycinamide + Tetrahydrofolate (R04326, EC 2.1.2.2). Catalysed by phosphoribosylglycinamide formyltransferase 1: purN.
- dATP <=> dADP. dATP + Pyruvate <=> dADP + Phosphoenolpyruvate (R01138, EC 2.7.1.40). Catalysed by pyruvate kinase: pyk.
- IMP <=> Hypoxanthine. IMP + Diphosphate <=> Hypoxanthine + 5-Phospho-alpha-D-ribose 1-diphosphate (R01132, EC 2.4.2.8). Catalysed by hypoxanthine phosphoribosyltransferase: hpt.
- Dimethylallyl diphosphate <=> tRNA containing 6-isopentenyladenosine. Dimethylallyl diphosphate + tRNA adenine <=> Diphosphate + tRNA containing 6-isopentenyladenosine (R01122, EC 2.5.1.75). Catalysed by tRNA dimethylallyltransferase: miaA (ACMX9P_04885).
- D-Fructose 1-phosphate <=> Glycerone phosphate. D-Fructose 1-phosphate <=> Glycerone phosphate + D-Glyceraldehyde (R02568, EC 4.1.2.13). Catalysed by fructose-bisphosphate aldolase, class II: fbaA.
- beta-D-Glucose <=> beta-D-Glucose 6-phosphate. Polyphosphate + beta-D-Glucose <=> Polyphosphate + beta-D-Glucose 6-phosphate (R02187, EC 2.7.1.63). Catalysed by polyphosphate glucokinase: ppgK.
- dCTP <=> dUTP. dCTP + H2O <=> dUTP + Ammonia (R02325, EC 3.5.4.13). Catalysed by dCTP deaminase: dcd (ACMX9P_09745).
- dUDP <=> dUMP. ATP + dUMP <=> ADP + dUDP (R02098, EC 2.7.4.9). Catalysed by dTMP kinase: ACMX9P_02350.
- L-Serine <=> 5,10-Methylenetetrahydromethanopterin. L-Serine + 5,6,7,8-Tetrahydromethanopterin <=> 5,10-Methylenetetrahydromethanopterin + Glycine + H2O (R09099, EC 2.1.2.1). Catalysed by glycine hydroxymethyltransferase: glyA.
- Uroporphyrinogen I <=> Coproporphyrinogen I. Uroporphyrinogen I <=> Coproporphyrinogen I + 4 CO2 (R04972, EC 4.1.1.37). Catalysed by uroporphyrinogen decarboxylase: hemE.
- Hydroxyproline <=> L-1-Pyrroline-3-hydroxy-5-carboxylate. Hydroxyproline + NAD+ <=> L-1-Pyrroline-3-hydroxy-5-carboxylate + NADH + H+ (R03291, EC 1.5.1.2). Catalysed by pyrroline-5-carboxylate reductase: proC.
- Hydroxyproline <=> L-1-Pyrroline-3-hydroxy-5-carboxylate. Hydroxyproline + NADP+ <=> L-1-Pyrroline-3-hydroxy-5-carboxylate + NADPH + H+ (R03293, EC 1.5.1.2). Catalysed by pyrroline-5-carboxylate reductase: proC.
- alpha-D-Ribose 1-phosphate <=> D-Ribose 5-phosphate (R01057, EC 5.4.2.2). Catalysed by phosphoglucomutase: pgm.
- UMP <=> Uracil. UMP + Diphosphate <=> Uracil + 5-Phospho-alpha-D-ribose 1-diphosphate (R00966, EC 2.4.2.9). Catalysed by uracil phosphoribosyltransferase: upp (ACMX9P_02140); pyrimidine operon attenuation protein / uracil phosphoribosyltransferase: pyrR (ACMX9P_05345).
- meso-2,6-Diaminoheptanedioate <=> UDP-N-acetylmuramoyl-L-alanyl-gamma-D-glutamyl-meso-2,6-diaminopimelate. ATP + UDP-N-acetylmuramoyl-L-alanyl-D-glutamate + meso-2,6-Diaminoheptanedioate <=> ADP + Orthophosphate + UDP-N-acetylmuramoyl-L-alanyl-gamma-D-glutamyl-meso-2,6-diaminopimelate (R02788, EC 6.3.2.13). Catalysed by UDP-N-acetylmuramoyl-L-alanyl-D-glutamate--2,6-diaminopimelate ligase: ACMX9P_07000.
- UDP-N-acetylmuramoyl-L-alanyl-gamma-D-glutamyl-meso-2,6-diaminopimelate <=> UDP-N-acetylmuramoyl-L-alanyl-D-glutamyl-6-carboxy-L-lysyl-D-alanyl-D-alanine. ATP + UDP-N-acetylmuramoyl-L-alanyl-gamma-D-glutamyl-meso-2,6-diaminopimelate + D-Alanyl-D-alanine <=> ADP + Orthophosphate + UDP-N-acetylmuramoyl-L-alanyl-D-glutamyl-6-carboxy-L-lysyl-D-alanyl-D-alanine (R04617, EC 6.3.2.10). Catalysed by UDP-N-acetylmuramoyl-tripeptide--D-alanyl-D-alanine ligase: ACMX9P_06995.
- UDP-N-acetylmuramoyl-L-alanyl-D-glutamyl-6-carboxy-L-lysyl-D-alanyl-D-alanine <=> Undecaprenyl-diphospho-N-acetylmuramoyl-L-alanyl-D-glutamyl-meso-2,6-diaminopimeloyl-D-alanyl-D-alanine. UDP-N-acetylmuramoyl-L-alanyl-D-glutamyl-6-carboxy-L-lysyl-D-alanyl-D-alanine + di-trans,poly-cis-Undecaprenyl phosphate <=> UMP + Undecaprenyl-diphospho-N-acetylmuramoyl-L-alanyl-D-glutamyl-meso-2,6-diaminopimeloyl-D-alanyl-D-alanine (R05630, EC 2.7.8.13). Catalysed by phospho-N-acetylmuramoyl-pentapeptide-transferase: mraY (ACMX9P_06990).
- Undecaprenyl-diphospho-N-acetylmuramoyl-L-alanyl-D-glutamyl-meso-2,6-diaminopimeloyl-D-alanyl-D-alanine <=> Undecaprenyl-diphospho-N-acetylmuramoyl-(N-acetylglucosamine)-L-alanyl-D-glutamyl-meso-2,6-diaminopimeloyl-D-alanyl-D-alanine. Undecaprenyl-diphospho-N-acetylmuramoyl-L-alanyl-D-glutamyl-meso-2,6-diaminopimeloyl-D-alanyl-D-alanine + UDP-N-acetyl-alpha-D-glucosamine <=> Undecaprenyl-diphospho-N-acetylmuramoyl-(N-acetylglucosamine)-L-alanyl-D-glutamyl-meso-2,6-diaminopimeloyl-D-alanyl-D-alanine + UDP (R05032, EC 2.4.1.227). Catalysed by UDP-N-acetylglucosamine--N-acetylmuramyl-(pentapeptide) pyrophosphoryl-undecaprenol N-acetylglucosamine transferase: murG (ACMX9P_06975).
- alpha,alpha'-Trehalose 6-phosphate <=> alpha,alpha-Trehalose. alpha,alpha'-Trehalose 6-phosphate + H2O <=> alpha,alpha-Trehalose + Orthophosphate (R02778, EC 3.1.3.12). Catalysed by trehalose 6-phosphate phosphatase: otsB (ACMX9P_08950).
- Cellobiose <=> D-Glucose. Cellobiose + H2O <=> 2 D-Glucose (R00306, EC 3.2.1.21). Catalysed by beta-glucosidase: ACMX9P_05835.
- Cellodextrin <=> Cellobiose. Cellodextrin + (n-2) H2O <=> (n-2) D-Glucose + Cellobiose (R02887, EC 3.2.1.21). Catalysed by beta-glucosidase: ACMX9P_05835.
- beta-D-Glucoside <=> D-Glucose. beta-D-Glucoside + H2O <=> D-Glucose + ROH (R03527, EC 3.2.1.21). Catalysed by beta-glucosidase: ACMX9P_05835.
- dGDP <=> dGTP. dGTP + Pyruvate <=> dGDP + Phosphoenolpyruvate (R01858, EC 2.7.1.40). Catalysed by pyruvate kinase: pyk.
- L-Alanine <=> D-Alanine (R00401, EC 5.1.1.1). Catalysed by alanine racemase: alr (ACMX9P_01510).
- Indole <=> L-Tryptophan. L-Serine + Indole <=> L-Tryptophan + H2O (R00674, EC 4.2.1.20). Catalysed by tryptophan synthase alpha chain: trpA.
- O-Phospho-L-serine <=> L-Cysteine. O-Phospho-L-serine + Hydrogen sulfide <=> L-Cysteine + Orthophosphate (R07274, EC 2.5.1.47). Catalysed by cysteine synthase: cysK.
- Naringenin <=> Naringenin 7-O-beta-D-glucoside. Naringenin 7-O-beta-D-glucoside + H2O <=> Naringenin + beta-D-Glucose (R13081, EC 3.2.1.21). Catalysed by beta-glucosidase: ACMX9P_05835.
- (S)-4-Hydroxymandelonitrile <=> Dhurrin. Dhurrin + H2O <=> (S)-4-Hydroxymandelonitrile + beta-D-Glucose (R10035, EC 3.2.1.21). Catalysed by beta-glucosidase: ACMX9P_05835.
- Sphinganine <=> Dihydroceramide. Dihydroceramide + H2O <=> Fatty acid + Sphinganine (R06518, EC 3.5.1.23). Catalysed by neutral ceramidase: ACMX9P_04930.
- Phytosphingosine <=> Phytoceramide. Phytoceramide + H2O <=> Fatty acid + Phytosphingosine (R06528, EC 3.5.1.23). Catalysed by neutral ceramidase: ACMX9P_04930.
- D-Tagatose 6-phosphate <=> D-Tagatose 1,6-bisphosphate. D-Tagatose 6-phosphate + ATP <=> D-Tagatose 1,6-bisphosphate + ADP (R03236, EC 2.7.1.11). Catalysed by ATP-dependent phosphofructokinase / diphosphate-dependent phosphofructokinase: ACMX9P_04020.
- sn-Glycerol 3-phosphate <=> Glycerol. ATP + Glycerol <=> ADP + sn-Glycerol 3-phosphate (R00847, EC 2.7.1.30). Catalysed by glycerol kinase: glpK (ACMX9P_02165).
- CDP-diacylglycerol <=> Phosphatidylglycerophosphate. CDP-diacylglycerol + sn-Glycerol 3-phosphate <=> CMP + Phosphatidylglycerophosphate (R01801, EC 2.7.8.5). Catalysed by CDP-diacylglycerol---glycerol-3-phosphate 3-phosphatidyltransferase: pgsA (ACMX9P_04820).
- Cardiolipin <=> Phosphatidylglycerol. 2 Phosphatidylglycerol <=> Cardiolipin + Glycerol (R07390, EC 2.7.8.-). Catalysed by cardiolipin synthase A/B: cls (ACMX9P_09320).
- D-Glucose 6-phosphate <=> D-Fructose 6-phosphate (R00771, EC 5.3.1.9). Catalysed by glucose-6-phosphate isomerase: pgi.
- Cys-Gly <=> Glycine + L-Cysteine. Cys-Gly + H2O <=> L-Cysteine + Glycine (R00899, EC 3.4.11.2). Catalysed by aminopeptidase N: pepN (ACMX9P_07990).
- R-S-Cysteinylglycine <=> S-Substituted L-cysteine. R-S-Cysteinylglycine + H2O <=> S-Substituted L-cysteine + Glycine (R04951, EC 3.4.11.2). Catalysed by aminopeptidase N: pepN.
- L-Asparagine <=> L-Aspartate. ATP + L-Aspartate + L-Glutamine + H2O <=> AMP + Diphosphate + L-Asparagine + L-Glutamate (R00578, EC 6.3.5.4). Catalysed by asparagine synthase (glutamine-hydrolysing): asnB (ACMX9P_07160).
- ITP <=> IDP. ATP + IDP <=> ADP + ITP (R00722, EC 2.7.4.6). Catalysed by nucleoside-diphosphate kinase: ndk.
- (R)-S-Lactoylglutathione <=> (R)-Lactate. (R)-S-Lactoylglutathione + H2O <=> Glutathione + (R)-Lactate (R01736, EC 3.1.2.6). Catalysed by hydroxyacylglutathione hydrolase: ACMX9P_05245.
- O-Acetyl-L-homoserine <=> L-Homoserine. Acetyl-CoA + L-Homoserine <=> CoA + O-Acetyl-L-homoserine (R01776, EC 2.3.1.31). Catalysed by homoserine O-acetyltransferase/O-succinyltransferase: metX.
- Nicotinamide D-ribonucleotide <=> NAD+. ATP + Nicotinamide D-ribonucleotide <=> Diphosphate + NAD+ (R00137, EC 2.7.7.18). Catalysed by nicotinate-nucleotide adenylyltransferase: nadD.
- beta-D-Fructose 6-phosphate <=> alpha-D-Glucose 6-phosphate. alpha-D-Glucose 6-phosphate <=> beta-D-Fructose 6-phosphate (R02740, EC 5.3.1.9). Catalysed by glucose-6-phosphate isomerase: pgi.
- UDP-N-acetylmuramoyl-L-alanine <=> UDP-N-acetylmuramoyl-L-alanyl-D-glutamate. ATP + UDP-N-acetylmuramoyl-L-alanine + D-Glutamate <=> ADP + Orthophosphate + UDP-N-acetylmuramoyl-L-alanyl-D-glutamate (R02783, EC 6.3.2.9). Catalysed by UDP-N-acetylmuramoylalanine--D-glutamate ligase: murD (ACMX9P_06985).
- UDP-N-acetylmuramoyl-L-alanyl-gamma-D-glutamyl-L-lysine <=> UDPMurNAc(oyl-L-Ala-D-gamma-Glu-L-Lys-D-Ala-D-Ala). ATP + UDP-N-acetylmuramoyl-L-alanyl-gamma-D-glutamyl-L-lysine + D-Alanyl-D-alanine <=> ADP + Orthophosphate + UDPMurNAc(oyl-L-Ala-D-gamma-Glu-L-Lys-D-Ala-D-Ala) (R04573, EC 6.3.2.10). Catalysed by UDP-N-acetylmuramoyl-tripeptide--D-alanyl-D-alanine ligase: ACMX9P_06995.
- UDPMurNAc(oyl-L-Ala-D-gamma-Glu-L-Lys-D-Ala-D-Ala) <=> MurAc(oyl-L-Ala-D-gamma-Glu-L-Lys-D-Ala-D-Ala)-diphospho-undecaprenol. UDPMurNAc(oyl-L-Ala-D-gamma-Glu-L-Lys-D-Ala-D-Ala) + di-trans,poly-cis-Undecaprenyl phosphate <=> UMP + MurAc(oyl-L-Ala-D-gamma-Glu-L-Lys-D-Ala-D-Ala)-diphospho-undecaprenol (R05629, EC 2.7.8.13). Catalysed by phospho-N-acetylmuramoyl-pentapeptide-transferase: mraY.
- MurAc(oyl-L-Ala-D-gamma-Glu-L-Lys-D-Ala-D-Ala)-diphospho-undecaprenol <=> Undecaprenyl-diphospho-N-acetylmuramoyl-(N-acetylglucosamine)-L-alanyl-gamma-D-glutamyl-L-lysyl-D-alanyl-D-alanine. MurAc(oyl-L-Ala-D-gamma-Glu-L-Lys-D-Ala-D-Ala)-diphospho-undecaprenol + UDP-N-acetyl-alpha-D-glucosamine <=> Undecaprenyl-diphospho-N-acetylmuramoyl-(N-acetylglucosamine)-L-alanyl-gamma-D-glutamyl-L-lysyl-D-alanyl-D-alanine + UDP (R05662, EC 2.4.1.227). Catalysed by UDP-N-acetylglucosamine--N-acetylmuramyl-(pentapeptide) pyrophosphoryl-undecaprenol N-acetylglucosamine transferase: murG.
- Pantetheine <=> Pantetheine 4'-phosphate. ATP + Pantetheine <=> ADP + Pantetheine 4'-phosphate (R02971, EC 2.7.1.33). Catalysed by type I pantothenate kinase: coaA.
- Carbamate <=> Carbamoyl phosphate. ATP + Carbamate <=> ADP + Carbamoyl phosphate (R01395, EC 6.3.5.5). Catalysed by carbamoyl-phosphate synthase large subunit: carB; carbamoyl-phosphate synthase small subunit: carA.
- Glutaminyl-tRNA <=> L-Glutamyl-tRNA(Gln). Glutaminyl-tRNA + L-Glutamate + Orthophosphate + ADP <=> L-Glutamyl-tRNA(Gln) + L-Glutamine + ATP + H2O (R03905, EC 6.3.5.7). Catalysed by aspartyl-tRNA(Asn)/glutamyl-tRNA(Gln) amidotransferase subunit B: gatB (ACMX9P_04030); aspartyl-tRNA(Asn)/glutamyl-tRNA(Gln) amidotransferase subunit C: gatC (ACMX9P_04000).
- Selenohomocysteine <=> L-Selenomethionine. Selenohomocysteine + 5-Methyltetrahydropteroyltri-L-glutamate <=> L-Selenomethionine + Tetrahydropteroyltri-L-glutamate (R09365, EC 2.1.1.14). Catalysed by 5-methyltetrahydropteroyltriglutamate--homocysteine methyltransferase: metE.
- Linamarin <=> Acetone cyanohydrin. Linamarin + H2O <=> Acetone cyanohydrin + beta-D-Glucose (R10040, EC 3.2.1.21). Catalysed by beta-glucosidase: ACMX9P_05835.
- Daidzin <=> Daidzein. Daidzin + H2O <=> Daidzein + beta-D-Glucose (R13051, EC 3.2.1.21). Catalysed by beta-glucosidase: ACMX9P_05835.

Other genes on the map:
- atpB (ACMX9P_03845): F-type H+-transporting ATPase subunit a [K02108]
- atpA (ACMX9P_03865): F-type H+/Na+-transporting ATPase subunit alpha [K02111; EC 7.1.2.2, 7.2.2.1]
- atpD (ACMX9P_03875): F-type H+/Na+-transporting ATPase subunit beta [K02112; EC 7.1.2.2, 7.2.2.1]
- ctaD (ACMX9P_08220): cytochrome c oxidase subunit I [K02274; EC 7.1.1.9]
- ACMX9P_07125: ubiquinol-cytochrome c reductase iron-sulfur subunit [K03890; EC 7.1.1.8]
- pks13 (ACMX9P_09945): polyketide synthase 13 [K12437]

Modules complete in this genome:
- Valine/isoleucine biosynthesis, pyruvate => valine / 2-oxobutanoate => isoleucine (M00019)
- Serine biosynthesis, glycerate-3P => serine (M00020)
- Cysteine biosynthesis, serine => cysteine (M00021)
- De novo purine biosynthesis, PRPP + glutamine => IMP (M00048)
- Adenine ribonucleotide biosynthesis, IMP => ADP,ATP (M00049)
- Citrate cycle, first carbon oxidation, oxaloacetate => 2-oxoglutarate (M00010)
- Citrate cycle, second carbon oxidation, 2-oxoglutarate => oxaloacetate (M00011)
- Glyoxylate cycle (M00012)
- Glycolysis, core module involving three-carbon compounds (M00002)
- Gluconeogenesis, oxaloacetate => fructose-6P (M00003)
- Pentose phosphate pathway, oxidative phase, glucose-6P => ribulose-5P (M00006)
- Glycolysis (Embden-Meyerhof pathway), glucose => pyruvate (M00001)
- Pentose phosphate pathway, non-oxidative phase, fructose-6P => ribose-5P (M00007)
- Lysine biosynthesis, succinyl-DAP pathway, aspartate => lysine (M00016)
- Coenzyme A biosynthesis, pantothenate => CoA (M00120)
- Cytochrome bc1 complex respiratory unit (M00151)
- Cytochrome c oxidase, prokaryotes (M00155)
- UDP-Glc biosynthesis, Glc => UDP-Glc (M00549)
- UDP-Gal biosynthesis, Gal => UDP-Gal (M00554)
- Isoleucine biosynthesis, threonine => 2-oxobutanoate => isoleucine (M00570)
- F-type ATPase, prokaryotes and chloroplasts (M00157)
- Phosphate acetyltransferase-acetate kinase pathway, acetyl-CoA => acetate (M00579)
- Leucine biosynthesis, 2-oxoisovalerate => 2-oxoisocaproate (M00432)
- Pyruvate oxidation, pyruvate => acetyl-CoA (M00307)
- dTDP-L-Rha biosynthesis, Glc-1P => dTDP-L-Rha (M00793)
- Lipoic acid biosynthesis, plants and bacteria, octanoyl-ACP => dihydrolipoyl-E2/H (M00881)
- Pyrimidine deoxyribonucleotide biosynthesis, UDP => dTTP (M00938)
- UDP-GlcNAc biosynthesis, prokaryotes, Fru-6P => UDP-GlcNAc (M00909)
- Pyridoxal phosphate biosynthesis, R5P + glyceraldehyde-3P + glutamine => pyridoxal-P (M00916)
- UDP-MurNAc biosynthesis, Fru-6P => UDP-MurNAc (M00995)
- UDP-Galf biosynthesis, UDP-Glc => UDP-Galf (M01004)
- Methylcitrate cycle (M00982)
